Pathway: Lysine biosynthesis - Staphylococcus aureus subsp. aureus VC40
KEGG pathway suv00300
Organism: Staphylococcus aureus subsp. aureus VC40 (Prokaryotes > Bacteria > Bacilli > Staphylococcus)
Projected from a reference pathway through KEGG orthologs, so not all of it need apply to this organism.
Class: Metabolism > Amino acid metabolism

Lysine biosynthesis, acetyl-DAP pathway, aspartate => lysine (module M00525, partly present):
1. L-Aspartate => 4-Phospho-L-aspartate. ATP + L-Aspartate <=> ADP + 4-Phospho-L-aspartate (R00480, EC 2.7.2.4). Catalysed by aspartate kinase: SAVC_05875, SAVC_06210.
2. 4-Phospho-L-aspartate => L-Aspartate 4-semialdehyde. L-Aspartate 4-semialdehyde + Orthophosphate + NADP+ <=> 4-Phospho-L-aspartate + NADPH + H+ (R02291, EC 1.2.1.11). Catalysed by aspartate-semialdehyde dehydrogenase: SAVC_06215.
3. L-Aspartate 4-semialdehyde => (2S,4S)-4-Hydroxy-2,3,4,5-tetrahydrodipicolinate. L-Aspartate 4-semialdehyde + Pyruvate <=> (2S,4S)-4-Hydroxy-2,3,4,5-tetrahydrodipicolinate + H2O (R10147, EC 4.3.3.7). Catalysed by 4-hydroxy-tetrahydrodipicolinate synthase: SAVC_06220.
4. (2S,4S)-4-Hydroxy-2,3,4,5-tetrahydrodipicolinate => 2,3,4,5-Tetrahydrodipicolinate. 2,3,4,5-Tetrahydrodipicolinate + NAD+ + H2O <=> (2S,4S)-4-Hydroxy-2,3,4,5-tetrahydrodipicolinate + NADH + H+ (R04198, EC 1.17.1.8). Catalysed by 4-hydroxy-tetrahydrodipicolinate reductase: SAVC_06225. Alternatively: 2,3,4,5-Tetrahydrodipicolinate + NADP+ + H2O <=> (2S,4S)-4-Hydroxy-2,3,4,5-tetrahydrodipicolinate + NADPH + H+ (R04199, EC 1.17.1.8). Catalysed by 4-hydroxy-tetrahydrodipicolinate reductase: SAVC_06225.
5. 2,3,4,5-Tetrahydrodipicolinate => N-Acetyl-L-2-amino-6-oxopimelate. 2,3,4,5-Tetrahydrodipicolinate + Acetyl-CoA + H2O <=> N-Acetyl-L-2-amino-6-oxopimelate + CoA (R04364, EC 2.3.1.89). Catalysed by tetrahydrodipicolinate N-acetyltransferase: SAVC_06230.
6. N-Acetyl-L-2-amino-6-oxopimelate => N6-Acetyl-LL-2,6-diaminoheptanedioate. N6-Acetyl-LL-2,6-diaminoheptanedioate + 2-Oxoglutarate <=> N-Acetyl-L-2-amino-6-oxopimelate + L-Glutamate (R04467, EC 2.6.1.-). Catalysed by aminotransferase: SAVC_04415.
7. N6-Acetyl-LL-2,6-diaminoheptanedioate <=> LL-2,6-Diaminoheptanedioate. Reaction R02733. No gene is listed for this step.
8. LL-2,6-Diaminoheptanedioate <=> meso-2,6-Diaminoheptanedioate. Reaction R02735. No gene is listed for this step.
9. meso-2,6-Diaminoheptanedioate => L-Lysine. meso-2,6-Diaminoheptanedioate <=> L-Lysine + CO2 (R00451, EC 4.1.1.20). Catalysed by diaminopimelate decarboxylase: SAVC_06245.

Further reactions:
* N-Succinyl-LL-2,6-diaminoheptanedioate => LL-2,6-Diaminoheptanedioate. N-Succinyl-LL-2,6-diaminoheptanedioate + H2O <=> Succinate + LL-2,6-Diaminoheptanedioate (R02734, EC 3.5.1.18). Catalysed by succinyl-diaminopimelate desuccinylase: SAVC_07965, SAVC_08975.
* UDP-N-acetylmuramoyl-L-alanyl-gamma-D-glutamyl-meso-2,6-diaminopimelate => UDP-N-acetylmuramoyl-L-alanyl-D-glutamyl-6-carboxy-L-lysyl-D-alanyl-D-alanine. ATP + UDP-N-acetylmuramoyl-L-alanyl-gamma-D-glutamyl-meso-2,6-diaminopimelate + D-Alanyl-D-alanine <=> ADP + Orthophosphate + UDP-N-acetylmuramoyl-L-alanyl-D-glutamyl-6-carboxy-L-lysyl-D-alanyl-D-alanine (R04617, EC 6.3.2.10). Catalysed by UDP-N-acetylmuramoyl-tripeptide--D-alanyl-D-alanine ligase: SAVC_09290.
* L-Homoserine <=> L-Aspartate 4-semialdehyde. L-Homoserine + NAD+ <=> L-Aspartate 4-semialdehyde + NADH + H+ (R01773, EC 1.1.1.3). Catalysed by homoserine dehydrogenase: SAVC_05880.
* L-Homoserine <=> L-Aspartate 4-semialdehyde. L-Homoserine + NADP+ <=> L-Aspartate 4-semialdehyde + NADPH + H+ (R01775, EC 1.1.1.3). Catalysed by homoserine dehydrogenase: SAVC_05880.
